One subsystem of SRR9219861.asm1 (Gibbons-Lab/2021_microbiome_course_data), a genome-scale metabolic model of an organism or community that the file does not name: 159 reactions and 182 genes.
The model file names no subsystems; reactions are grouped by the subsystem or pathway that their identifiers have in BiGG, VMH, KEGG or MetaCyc, so a group may be only a fragment of its pathway.

- 4-aminobenzoyl-glutamate + H2O <=> 4-Aminobenzoate + L-Glutamate in the cytosol. P-aminobenzoyl-glutamate hydrolase, encoded by k141_265_80 and k141_265_81.
- 4-Aminobenzoate + 6-hydroxymethyl-dihydropterin pyrophosphate => Dihydropteroate + Diphosphate in the cytosol. Dihydropteroate synthase (EC 2.5.1.15), encoded by k141_73_46.
- ATP + Dihydropteroate + L-Glutamate => ADP + 7,8-Dihydrofolate + H+ + Phosphate in the cytosol. Dihydrofolate synthase (EC 6.3.2.12, 6.3.2.17), encoded by k141_109_130.
- 7,8-Dihydrofolate + H+ + NADPH <=> NADP+ + 5,6,7,8-Tetrahydrofolate in the cytosol. Dihydrofolate reductase (EC 1.5.1.3), encoded by k141_149_6 or k141_227_57 or k141_276_47 or k141_290_63 or k141_73_46.
- ATP + L-Cysteine + L-Glutamate => ADP + Gamma-L-Glutamyl-L-cysteine + H+ + Phosphate in the cytosol. Gamma-glutamylcysteine synthetase (EC 6.3.2.2), encoded by k141_62_32.
- ATP + Gamma-L-Glutamyl-L-cysteine + Glycine => ADP + Reduced glutathione + H+ + Phosphate in the cytosol. Glutathione synthetase (EC 6.3.2.3), encoded by k141_19_26.
- Formaldehyde + Reduced glutathione <=> Hydroxymethylglutathione in the cytosol. Formaldehyde glutathione ligase (spontaneous) (EC 4.4.1.22), spontaneous (no gene).
- Hydroxymethylglutathione + NAD+ <=> S-Formylglutathione + H+ + NADH in the cytosol. Formaldehyde dehydrogenase (EC 1.1.1.284), encoded by k141_246_15.
- S-Formylglutathione + H2O => Formate + Reduced glutathione + H+ in the cytosol. S-Formylglutathione hydralase (EC 3.1.2.12), encoded by k141_208_21 or k141_246_14.
- Oxidized glutathione + H+ + NADPH <=> 2 Reduced glutathione + NADP+ in the cytosol. Glutathione oxidoreductase (EC 1.8.1.7), encoded by k141_184_175 or k141_289_53 or k141_3_69 or (k141_184_175 and k141_252_41).
- ATP + L-Glutamate + TRNA (Glu) => AMP + L-Glutamyl-tRNA(Glu) + Diphosphate in the cytosol. Glutamyl-tRNA synthetase (EC 6.1.1.17, 6.1.1.24), encoded by k141_268_34 or k141_286_1.
- L-Glutamyl-tRNA(Glu) + H+ + NADPH => L-Glutamate 1-semialdehyde + NADP+ + TRNA (Glu) in the cytosol. Glutamyl-tRNA reductase (EC 1.2.1.70), encoded by k141_92_7.
- L-Glutamate 1-semialdehyde <=> 5-Amino-4-oxopentanoate in the cytosol. Glutamate-1-semialdehyde aminotransferase (EC 5.4.3.8), encoded by k141_34_21.
- 2 5-Amino-4-oxopentanoate => 2 H2O + H+ + Porphobilinogen in the cytosol. Porphobilinogen synthase (EC 4.2.1.24), encoded by k141_246_24.
- H2O + 4 Porphobilinogen => Hydroxymethylbilane + 4 Ammonium in the cytosol. Hydroxymethylbilane synthase (EC 2.5.1.61, 4.3.1.8), encoded by k141_90_38.
- Hydroxymethylbilane => H2O + Uroporphyrinogen III in the cytosol. Uroporphyrinogen-III synthase (EC 4.2.1.75), encoded by k141_184_31 or k141_90_37.
- 2 S-Adenosyl-L-methionine + Uroporphyrinogen III => 2 S-Adenosyl-L-homocysteine + Dihydrosirohydrochlorin + H+ in the cytosol. Uroporphyrinogen methyltransferase (EC 2.1.1.107), encoded by k141_184_31 or k141_90_36.
- Dihydrosirohydrochlorin + NAD+ => H+ + NADH + Sirohydrochlorin in the cytosol. Sirohydrochlorin dehydrogenase (NAD) (EC 1.3.1.76), encoded by k141_184_31.
- Fe2+ + Sirohydrochlorin => 3 H+ + Siroheme in the cytosol. Sirohydrochlorin ferrochelatase (EC 4.99.1.4), encoded by k141_184_31.
- 4 H+ + Uroporphyrinogen III => 4 CO2 + Coproporphyrinogen III in the cytosol. Uroporphyrinogen decarboxylase (uroporphyrinogen III) (EC 4.1.1.37), encoded by k141_164_18.
- Coproporphyrinogen III + 2 H+ + O2 => 2 CO2 + 2 H2O + Protoporphyrinogen IX in the cytosol. Coproporphyrinogen oxidase (O2 required) (EC 1.3.3.3), encoded by k141_19_18 or k141_227_67 or (k141_19_18 and k141_253_33).
- 1.5 O2 + Protoporphyrinogen IX => 3 H2O + Protoporphyrin in the cytosol. Protoporphyrinogen oxidase (aerobic) (EC 1.3.3.4), encoded by k141_90_95 or k141_92_5.
- Fe2+ + Protoporphyrin => 2 H+ + Protoheme in the cytosol. Ferrochelatase (EC 4.99.1.1), encoded by k141_227_62 or k141_241_115 or k141_250_5.
- Farnesyl diphosphate + H2O + Protoheme => Heme O C49H56FeN4O5 + Diphosphate in the cytosol. Heme O synthase (EC 2.5.1.-), encoded by k141_223_16.
- 3 Fumarate + Protoporphyrinogen IX => Protoporphyrin + 3 Succinate in the cytosol. Protoporphyrinogen oxidase (anaerobic) (EC 1.3.3.4), encoded by k141_90_95.
- 2 S-Adenosyl-L-methionine + Coproporphyrinogen III => 2 CO2 + 2 5'-Deoxyadenosine + 2 L-Methionine + Protoporphyrinogen IX in the cytosol. Oxygen Independent coproporphyrinogen-III oxidase (EC 1.3.98.3, 1.3.99.22), encoded by k141_19_18 or k141_253_33.
- 5'-Deoxyadenosine + H2O => 5'-deoxyribose + Adenine in the cytosol. 5'-deoxyadenosine nuclosidase, encoded by k141_34_26.
- L-Glutamate + 2-Oxo-3-hydroxy-4-phosphobutanoate <=> 2-Oxoglutarate + O-Phospho-4-hydroxy-L-threonine in the cytosol. O-Phospho-4-hydroxy-L-threonine:2-oxoglutarate aminotransferase (EC 2.6.1.52), encoded by k141_51_2.
- 2-Oxoglutarate + H+ + Thiamine diphosphate => CO2 + Succinate semialdehyde-thiamin diphosphate anion in the cytosol. 2-oxoglutarate decarboxylase (EC 4.1.1.71), encoded by k141_109_80.
- Isochorismate + Succinate semialdehyde-thiamin diphosphate anion => 2-Succinyl-6-hydroxy-2,4-cyclohexadiene-1-carboxylate + Pyruvate + Thiamine diphosphate in the cytosol. 2-succinyl-6-hydroxy-2,4-cyclohexadiene 1-carboxylate synthase, encoded by k141_109_80.
- 2-Succinyl-6-hydroxy-2,4-cyclohexadiene-1-carboxylate => H2O + O-Succinylbenzoate in the cytosol. O-succinylbenzoate-CoA synthase (EC 4.2.1.113), encoded by k141_109_41 or k141_109_77.
- ATP + CoA + O-Succinylbenzoate => AMP + Diphosphate + O-Succinylbenzoyl-CoA in the cytosol. O-succinylbenzoate-CoA ligase (EC 6.2.1.26), encoded by k141_109_76 or k141_290_74.
- H+ + O-Succinylbenzoyl-CoA => 1,4-dihydroxy-2-napthoyl-CoA + H2O in the cytosol. 1,4-dihydroxy-2-napthoyl-CoA synthase, encoded by k141_109_78.
- 1,4-dihydroxy-2-napthoyl-CoA + H2O => CoA + 1,4-Dihydroxy-2-naphthoate + H+ in the cytosol. 1,4-dihydroxy-2-napthoyl-CoA thioesterase, encoded by k141_227_29 or k141_252_10.
- 1,4-Dihydroxy-2-naphthoate + All-trans-Octaprenyl diphosphate => 2-Demethylmenaquinone 8 + CO2 + H+ + Diphosphate in the cytosol. 1,4-dihydroxy-2-naphthoate octaprenyltransferase, encoded by k141_257_16.
- 2-Demethylmenaquinone 8 + S-Adenosyl-L-methionine => S-Adenosyl-L-homocysteine + H+ + Menaquinone 8 in the cytosol. S-adenosylmethione:2-demethylmenaquinone methyltransferase, encoded by k141_90_80.
- L-Aspartate + Menaquinone 8 => H+ + Iminoaspartate + Menaquinol 8 in the cytosol. L-aspartate oxidase, encoded by k141_285_55.
- Dihydroxyacetone phosphate + Iminoaspartate => 2 H2O + Phosphate + Quinolinate in the cytosol. Quinolinate synthase (EC 2.5.1.72), encoded by k141_286_2.
- 2 H+ + 5-Phospho-alpha-D-ribose 1-diphosphate + Quinolinate => CO2 + Nicotinate D-ribonucleotide + Diphosphate in the cytosol. Nicotinate-nucleotide diphosphorylase (carboxylating) (EC 2.4.2.19), encoded by k141_290_5.
- 1,4-Dihydroxy-2-naphthoate + H+ + All-trans-Octaprenyl diphosphate => 2-Demethylmenaquinol 8 + CO2 + Diphosphate in the cytosol. 1,4-dihydroxy-2-naphthoate octaprenyltransferase (EC 2.5.1.74), encoded by k141_3_34 or k141_62_85.
- 2-Demethylmenaquinol 8 + S-Adenosyl-L-methionine => S-Adenosyl-L-homocysteine + H+ + Menaquinol 8 in the cytosol. S-adenosylmethione:2-demthylmenaquinole methyltransferase (menaquinone 8) (EC 2.1.1.163), encoded by k141_90_80.
- O-Succinylbenzoyl-CoA => CoA + 1,4-Dihydroxy-2-naphthoate in the cytosol. Naphthoate synthase (EC 4.1.3.36), encoded by k141_109_78 or k141_290_75.
- Glyceraldehyde 3-phosphate + H+ + Pyruvate => CO2 + 1-deoxy-D-xylulose 5-phosphate in the cytosol. 1-deoxy-D-xylulose 5-phosphate synthase (EC 2.2.1.7), encoded by k141_223_27.
- 1-deoxy-D-xylulose 5-phosphate + H+ + NADPH => 2-C-methyl-D-erythritol 4-phosphate + NADP+ in the cytosol. 1-deoxy-D-xylulose reductoisomerase (EC 1.1.1.267), encoded by k141_34_38.
- 2-C-methyl-D-erythritol 4-phosphate + CTP + H+ => 4-(cytidine 5'-diphospho)-2-C-methyl-D-erythritol + Diphosphate in the cytosol. 2-C-methyl-D-erythritol 4-phosphate cytidylyltransferase (EC 2.7.7.60), encoded by k141_62_92 or k141_62_93.
- 4-(cytidine 5'-diphospho)-2-C-methyl-D-erythritol + ATP => 2-phospho-4-(cytidine 5'-diphospho)-2-C-methyl-D-erythritol + ADP + H+ in the cytosol. 4-(cytidine 5'-diphospho)-2-C-methyl-D-erythritol kinase (EC 2.7.1.148), encoded by k141_92_9.
- 2-phospho-4-(cytidine 5'-diphospho)-2-C-methyl-D-erythritol => 2-C-methyl-D-erythritol 2,4-cyclodiphosphate + CMP in the cytosol. 2-C-methyl-D-erythritol 2,4-cyclodiphosphate synthase (EC 4.6.1.12), encoded by k141_62_92.
- 2-C-methyl-D-erythritol 2,4-cyclodiphosphate + NADH => 1-hydroxy-2-methyl-2-(E)-butenyl 4-diphosphate + H2O + NAD+ in the cytosol. 2C-methyl-D-erythritol 2,4 cyclodiphosphate dehydratase, encoded by k141_156_62.
- 1-hydroxy-2-methyl-2-(E)-butenyl 4-diphosphate + H+ + NADH => Dimethylallyl diphosphate + H2O + NAD+ in the cytosol. 1-hydroxy-2-methyl-2-(E)-butenyl 4-diphosphate reductase (dmpp) (EC 1.17.1.2), encoded by k141_18_3 or k141_290_82.
- Dimethylallyl diphosphate + Isopentenyl diphosphate => Geranyl diphosphate + Diphosphate in the cytosol. Dimethylallyltranstransferase (EC 2.5.1.1), encoded by k141_223_26 or k141_73_36.
- Geranyl diphosphate + Isopentenyl diphosphate => Farnesyl diphosphate + Diphosphate in the cytosol. Geranyltranstransferase (EC 2.5.1.10), encoded by k141_223_26 or k141_34_39 or k141_73_36.
- Farnesyl diphosphate + 5 Isopentenyl diphosphate => All-trans-Octaprenyl diphosphate + 5 Diphosphate in the cytosol. Octaprenyl pyrophosphate synthase (EC 2.5.1.90), encoded by k141_73_36.
- 4-Hydroxybenzoate + All-trans-Octaprenyl diphosphate => 3-Octaprenyl-4-hydroxybenzoate + Diphosphate in the cytosol. Hydroxybenzoate octaprenyltransferase (EC 2.5.1.39), encoded by k141_257_16.
- 3-Octaprenyl-4-hydroxybenzoate + H+ => 2-Octaprenylphenol + CO2 in the cytosol. Octaprenyl-hydroxybenzoate decarboxylase (EC 4.1.1.98), encoded by k141_109_126 or k141_62_85 or k141_90_88 or (k141_109_126 and k141_90_88).
- 2-Octaprenylphenol + 0.5 O2 => 2-Octaprenyl-6-hydroxyphenol in the cytosol. 2-Octaprenylphenol hydroxylase, encoded by k141_90_82.
- 2-Octaprenylphenol + H+ + NADPH + O2 => 2-Octaprenyl-6-hydroxyphenol + H2O + NADP+ in the cytosol. 2-Octaprenylphenol hydroxylase (NADPH), encoded by k141_132_20.
- Farnesyl diphosphate + 8 Isopentenyl diphosphate + H+ => 8 Diphosphate + Undecaprenyl diphosphate in the cytosol. Undecaprenyl diphosphate synthase (EC 2.5.1.31), encoded by k141_34_39 or (k141_34_39 and k141_73_36).
- Isopentenyl diphosphate <=> Dimethylallyl diphosphate in the cytosol. Isopentenyl-diphosphate D-isomerase (EC 5.3.3.2), encoded by k141_132_36 or k141_289_58.
- 1-hydroxy-2-methyl-2-(E)-butenyl 4-diphosphate + H+ + NADH => H2O + Isopentenyl diphosphate + NAD+ in the cytosol. 1-hydroxy-2-methyl-2-(E)-butenyl 4-diphosphate reductase (ipdp) (EC 1.17.1.2), encoded by k141_18_3 or k141_290_82.
- 1-deoxy-D-xylulose 5-phosphate + NAD+ + O-Phospho-4-hydroxy-L-threonine => CO2 + 2 H2O + H+ + NADH + Pyridoxine 5'-phosphate + Phosphate in the cytosol. Pyridoxine 5'-phosphate synthase, encoded by k141_290_57 or (k141_285_45 and k141_290_57).
- O2 + Pyridoxine 5'-phosphate => Hydrogen peroxide + Pyridoxal 5'-phosphate in the cytosol. Pyridoxine 5'-phosphate oxidase (EC 1.4.3.5), encoded by k141_252_58.
- D-Alanine + Pyridoxal 5'-phosphate => Pyridoxamine 5'-phosphate + Pyruvate in the cytosol. D-alanine transaminase, encoded by k141_285_32 or k141_286_128 or (k141_285_32 and k141_286_128).
- H2O + O2 + Pyridoxamine 5'-phosphate => Hydrogen peroxide + Ammonium + Pyridoxal 5'-phosphate in the cytosol. Pyridoxamine 5'-phosphate oxidase (EC 1.4.3.5), encoded by k141_252_58.
- L-Alanine + Pyridoxal 5'-phosphate => Pyridoxamine 5'-phosphate + Pyruvate in the cytosol. Alanine transaminase, encoded by k141_285_32 or k141_286_128 or (k141_285_32 and k141_286_128).
- H2O + Pyridoxal 5'-phosphate => Phosphate + Pyridoxal in the cytosol. Pyridoxal 5-phosphate phosphatase (EC 3.1.3.74), encoded by k141_261_15 or k141_268_29 or k141_286_18 or k141_90_58.
- ATP + Pyridoxal => ADP + H+ + Pyridoxal 5'-phosphate in the cytosol. Pyridoxal kinase (EC 2.7.1.35), encoded by k141_227_50 or k141_252_60.
- H2O + Pyridoxine 5'-phosphate => Phosphate + Pyridoxine in the cytosol. Pyridoxine 5-phosphate phosphatase (EC 3.1.3.74), encoded by k141_286_18.
- ATP + Pyridoxine => ADP + H+ + Pyridoxine 5'-phosphate in the cytosol. Pyridoxine kinase (EC 2.7.1.35), encoded by k141_227_50 or k141_252_60.
- ATP + L-Cysteine + 1-deoxy-D-xylulose 5-phosphate + L-Tyrosine => 4-Hydroxy-benzyl alcohol + 4-Methyl-5-(2-phosphoethyl)-thiazole + L-Alanine + AMP + CO2 + H2O + H+ + Diphosphate in the cytosol. Thiazole phosphate synthesis, encoded by k141_164_11 or k141_223_30 or k141_252_16 or k141_285_9 or k141_286_81 or (k141_164_13 and k141_223_24) or (k141_164_13 and k141_252_16) or (k141_164_13 and k141_285_9) or (k141_252_16 and k141_286_81) or (k141_285_9 and k141_286_81) or (k141_164_11 and k141_223_24 and k141_285_9) or (k141_164_10 and k141_164_11 and k141_164_13 and k141_223_23 and k141_223_24) or (k141_164_10 and k141_164_11 and k141_164_13 and k141_223_24 and k141_285_9) or (k141_164_10 and k141_164_11 and k141_164_12 and k141_164_13 and k141_223_24 and k141_285_9).
- 2-Methyl-4-amino-5-hydroxymethylpyrimidine diphosphate + 4-Methyl-5-(2-phosphoethyl)-thiazole + H+ => Diphosphate + Thiamin monophosphate in the cytosol. Thiamine-phosphate diphosphorylase (EC 2.5.1.3), encoded by k141_164_14 or k141_248_6.
- ATP + Thiamin monophosphate => ADP + Thiamine diphosphate in the cytosol. Thiamine-phosphate kinase (EC 2.7.4.16), encoded by k141_223_24 or k141_223_30.
- H2O + Thiamine diphosphate => H+ + Phosphate + Thiamin monophosphate in the cytosol. Thiamin pyrophosphatase (EC 3.6.1.-, 3.6.1.15), encoded by k141_19_19 or k141_241_10.
- L-Cysteine + Dethiobiotin <=> L-Alanine + Biotin + 2 H+ in the cytosol. Biotin synthase (ala-L producing), encoded by k141_286_28.
- Dethiobiotin + 2 Sulfur <=> Biotin + Hydrogen sulfide in the cytosol. Biotin synthase (EC 2.8.1.6), encoded by k141_286_28.
- 2-Oxoglutarate + H+ + Isochorismate => 2-succinyl-5-enolpyruvyl-6-hydroxy-3-cyclohexene-1-carboxylate + CO2 in the cytosol. 2-succinyl-5-enolpyruvyl-6-hydroxy-3-cyclohexene-1-carboxylate synthase (EC 2.2.1.9), encoded by k141_109_80.
- 2-succinyl-5-enolpyruvyl-6-hydroxy-3-cyclohexene-1-carboxylate => 2-Succinyl-6-hydroxy-2,4-cyclohexadiene-1-carboxylate + Pyruvate in the cytosol. 2-succinyl-6-hydroxy-2,4-cyclohexadiene 1-carboxylate synthase (EC 4.2.99.20), encoded by k141_109_79 or k141_109_80.
- H2O + O-Phospho-4-hydroxy-L-threonine => 4-Hydroxy-L-threonine + Phosphate in the cytosol. 4-Hydroxy-L-threonine synthase (EC 4.2.3.1), encoded by k141_153_6.
- 4-Hydroxy-L-threonine + ATP => ADP + H+ + O-Phospho-4-hydroxy-L-threonine in the cytosol. 4-Hydroxy-L-threonine kinase (EC 2.7.1), encoded by k141_153_7.
- Chorismate + L-Glutamine => 4-amino-4-deoxychorismate + L-Glutamate in the cytosol. 4-amino-4-deoxychorismate synthase (EC 2.6.1.85), encoded by k141_113_119 or k141_184_23 or (k141_113_119 and k141_184_23).
- 4-amino-4-deoxychorismate => 4-Aminobenzoate + H+ + Pyruvate in the cytosol. 4-aminobenzoate synthase (EC 4.1.3.38), encoded by k141_113_119 or k141_184_23 or k141_241_47 or k141_241_48 or k141_257_15.
- Adenosyl cobinamide + ATP => Adenosyl cobinamide phosphate + ADP + H+ in the cytosol. Adenosyl cobinamide kinase (EC 2.7.1.156), encoded by k141_15_2 or k141_241_38.
- 5-amino-1-(5-phospho-D-ribosyl)imidazole + H2O + NAD+ => 4-Amino-2-methyl-5-phosphomethylpyrimidine + 2 Formate + 3 H+ + NADH in the cytosol. 4-amino-2-methyl-5-phosphomethylpyrimidine synthetase, encoded by k141_164_15.
- 4-Amino-2-methyl-5-phosphomethylpyrimidine + ATP => 2-Methyl-4-amino-5-hydroxymethylpyrimidine diphosphate + ADP in the cytosol. Phosphomethylpyrimidine kinase (EC 2.7.4.7), encoded by k141_248_6.
- 2-Methyl-4-amino-5-hydroxymethylpyrimidine diphosphate + H2O => 4-Amino-2-methyl-5-phosphomethylpyrimidine + H+ + Phosphate in the cytosol. 2-Methyl-4-amino-5-hydroxymethylpyrimidine diphosphatase, encoded by k141_241_10 or k141_261_15.
- L-Aspartate + H+ => Beta-Alanine + CO2 in the cytosol. Aspartate 1-decarboxylase (EC 4.1.1.11, 4.1.1.15), encoded by k141_157_5 or k141_264_6.
- Beta-Alanine + ATP + (R)-Pantoate => AMP + H+ + (R)-Pantothenate + Diphosphate in the cytosol. Pantothenate synthase (EC 6.3.2.1), encoded by k141_264_3.
- ATP + (R)-Pantothenate => D-4'-Phosphopantothenate + ADP + H+ in the cytosol. Pantothenate kinase (EC 2.7.1.33), encoded by k141_6_3.
- D-4'-Phosphopantothenate + CTP + L-Cysteine => N-((R)-4-Phosphopantothenoyl)-L-cysteine + CMP + H+ + Diphosphate in the cytosol. Phosphopantothenate-cysteine ligase (EC 6.3.2.5), encoded by k141_289_27.
- N-((R)-4-Phosphopantothenoyl)-L-cysteine + H+ => CO2 + Pantetheine 4'-phosphate in the cytosol. Phosphopantothenoylcysteine decarboxylase (EC 4.1.1.36), encoded by k141_289_27.
- ATP + H+ + Pantetheine 4'-phosphate => Dephospho-CoA + Diphosphate in the cytosol. Pantetheine-phosphate adenylyltransferase (EC 2.7.7.3), encoded by k141_289_32.
- ATP + Dephospho-CoA => ADP + CoA + H+ in the cytosol. Dephospho-CoA kinase (EC 2.7.1.24), encoded by k141_290_10.
- L-Aspartate + Ubiquinone-8 => H+ + Iminoaspartate + Ubiquinol-8 in the cytosol. L-aspartate oxidase, encoded by k141_285_55.
- L-Aspartate + Fumarate => H+ + Iminoaspartate + Succinate in the cytosol. L-aspartate oxidase (EC 1.5.99), encoded by k141_285_55.
- L-Aspartate + O2 => Hydrogen peroxide + H+ + Iminoaspartate in the cytosol. L-aspartate oxidase (EC 1.4.3.16), encoded by k141_285_55.
- S-Adenosyl-L-methionine + Dethiobiotin + Sulfur => Biotin + 5'-Deoxyadenosine + H+ + L-Methionine in the cytosol. Biotin synthase (EC 2.8.1.6), encoded by k141_286_28.
- Chorismate => 4-Hydroxybenzoate + Pyruvate in the cytosol. Chorismate pyruvate lyase (EC 4.1.3.40), encoded by k141_241_48 or k141_257_15.
- ATP + Cob-I-yrinate-a-c-diamide + H+ <=> Adenosyl-cobyrinate-a-c-diamide + Inorganic triphosphate in the cytosol. Cob I yrinate a c diamide adenosyltransferase 1, encoded by k141_116_8 or k141_265_14.
- ATP + Cob-I-yrinate-a-c-diamide + H2O => Adenosyl-cobyrinate-a-c-diamide + Phosphate + Diphosphate in the cytosol. Cob I yrinate a c diamide adenosyltransferase 2, encoded by k141_227_81.
- D-Ribulose 5-phosphate => 3,4-dihydroxy-2-butanone 4-phosphate + Formate in the cytosol. 3,4-Dihydroxy-2-butanone-4-phosphate synthase (EC 4.1.99.12), encoded by k141_265_23 or k141_54_32.
- 4-(1-D-Ribitylamino)-5-aminouracil + 3,4-dihydroxy-2-butanone 4-phosphate => 6,7-Dimethyl-8-(1-D-ribityl)lumazine + 2 H2O + Phosphate in the cytosol. Riboflavin synthase (EC 2.5.1.78, 2.5.1.9), encoded by k141_223_32 or k141_252_32 or (k141_223_32 and k141_252_32).
- 2 6,7-Dimethyl-8-(1-D-ribityl)lumazine => 4-(1-D-Ribitylamino)-5-aminouracil + Riboflavin C17H20N4O6 in the cytosol. Riboflavin synthase (EC 2.5.1.9), encoded by k141_223_32 or k141_252_32 or (k141_223_32 and k141_252_32).
- H+ + NADPH + Riboflavin C17H20N4O6 => NADP+ + Reduced riboflavin in the cytosol. Flavin reductase (EC 1.5.1.30, 1.5.1.41), encoded by k141_90_89 or (k141_62_110 and k141_62_111).
- H+ + NADH + Riboflavin C17H20N4O6 => NAD+ + Reduced riboflavin in the cytosol. Flavin reductase (NAD) (EC 1.5.1.36, 1.5.1.41), encoded by k141_90_89.
- ATP + Riboflavin C17H20N4O6 => ADP + FMN C17H19N4O9P + H+ in the cytosol. Riboflavin kinase (EC 2.7.1.26), encoded by k141_290_86.
- ATP + FMN C17H19N4O9P + H+ => FAD + Diphosphate in the cytosol. FMN adenylyltransferase (EC 2.7.7.2), encoded by k141_290_86.
- FMN C17H19N4O9P + H+ + NADH => Reduced FMN + NAD+ in the cytosol. FMN reductase (EC 1.5.1.-, 1.5.1.36, 1.5.1.39, 1.5.1.41, 1.5.1.42), encoded by k141_18_29 or k141_3_26 or k141_90_89.
- FMN C17H19N4O9P + H+ + NADPH => Reduced FMN + NADP+ in the cytosol. FMN reductase (EC 1.5.1.-, 1.5.1.38, 1.5.1.39), encoded by k141_18_29 or k141_90_89 or (k141_62_110 and k141_62_111).
- 2,3-dihydroxybenzoylserine + H2O => 2,3-Dihydroxybenzoate + L-Serine in the cytosol. 2,3-dihydroxybenzoylserine hydrolase, no gene assigned.
- 2,3-Dihydro-2,3-dihydroxybenzoate + NAD+ <=> 2,3-Dihydroxybenzoate + H+ + NADH in the cytosol. 2,3-dihydro-2,3-dihydroxybenzoate dehydrogenase (EC 1.3.1.28), encoded by k141_203_32 or k141_241_51.
- 2,3-Dihydroxybenzoate + ATP + H+ => (2,3-Dihydroxybenzoyl)adenylate + Diphosphate in the cytosol. 2,3-dihydroxybenzoate adenylate synthase (EC 2.7.7.58), encoded by k141_203_34.
- 3 (2,3-Dihydroxybenzoyl)adenylate + 3 L-seryl-AMP => 6 AMP + Enterochelin + 10 H+ in the cytosol. Enterochelin synthase, encoded by k141_203_46.
- ATP + H+ + L-Serine <=> Diphosphate + L-seryl-AMP in the cytosol. (L-seryl)adenylate synthase, encoded by k141_203_42.
- Dihydromonapterin + H+ + NADPH => NADP+ + Tetrahydromonapterin in the cytosol. Dihydromonapterin reductase, encoded by k141_149_6.
- 2 S-Adenosyl-L-methionine + Dethiobiotin + Sulfur => Biotin + 2 5'-Deoxyadenosine + 2 L-Methionine in the cytosol. DTBTST, encoded by k141_286_28.
- ATP + 1-deoxy-D-xylulose => ADP + 1-deoxy-D-xylulose 5-phosphate + H+ in the cytosol. 1-Deoxy-D-xylulose kinase (EC 2.7.1), encoded by k141_111_35.
- D-Erythrose 4-phosphate + H2O + NAD+ <=> 4-Phospho-D-erythronate + 2 H+ + NADH in the cytosol. Erythrose 4-phosphate dehydrogenase (EC 1.2.1.72), encoded by k141_113_87 or k141_245_5.
- 4-Phospho-D-erythronate + NAD+ <=> H+ + NADH + 2-Oxo-3-hydroxy-4-phosphobutanoate in the cytosol. Erythronate 4-phosphate (4per) dehydrogenase (EC 1.1.1.290), encoded by k141_109_135 or k141_132_14.
- FAD + H+ + NADH => FADH2 + NAD+ in the cytosol. FAD reductase (EC 1.5.1.36, 1.5.1.37, 1.5.1.45), encoded by k141_90_89.
- FAD + H+ + NADPH => FADH2 + NADP+ in the cytosol. FAD reductase (EC 1.5.1.30, 1.5.1.45), encoded by k141_62_110 and k141_62_111.
- ATP + GDP => AMP + H+ + Guanosine 3',5'-bis(diphosphate) in the cytosol. GDP diphosphokinase (EC 2.7.6.5), encoded by k141_276_92 or k141_289_15.
- H2O + Guanosine 3',5'-bis(diphosphate) => GDP + Diphosphate in the cytosol. Guanosine-3',5'-bis(diphosphate) 3'-diphosphatase (EC 3.1.7.2), encoded by k141_276_95 or k141_289_15.
- Reduced glutathione + H2O => Cys Gly + L-Glutamate in the periplasm. Glutathione hydralase (periplasmic) (EC 3.4.19.13), encoded by k141_184_105.
- GTP + H2O => 2-Amino-4-hydroxy-6-(erythro-1,2,3-trihydroxypropyl)dihydropteridine triphosphate + Formate + H+ in the cytosol. GTP cyclohydrolase I (EC 3.5.4.16), encoded by k141_208_20 or k141_34_9.
- 2-Amino-4-hydroxy-6-(erythro-1,2,3-trihydroxypropyl)dihydropteridine triphosphate + H2O => Dihydroneopterin monophosphate + H+ + Diphosphate in the cytosol. Dihydroneopterin triphosphate pyrophosphatase (EC 3.6.1.67), encoded by k141_113_173 or k141_113_68 or k141_209_33 or k141_276_44 or k141_290_13 or k141_90_54.
- Dihydroneopterin monophosphate + H2O => Dihydroneopterin + Phosphate in the cytosol. Dihydroneopterin monophosphate dephosphorylase (EC 3.6.1.-), encoded by k141_113_173 or k141_209_33 or k141_246_35 or k141_276_44 or k141_90_54.
- Dihydroneopterin <=> 6-hydroxymethyl dihydropterin + Glycolaldehyde in the cytosol. Dihydroneopterin aldolase reversible (EC 4.1.2.25), encoded by k141_3_52 or k141_54_21.
- 6-hydroxymethyl dihydropterin + ATP => 6-hydroxymethyl-dihydropterin pyrophosphate + AMP + H+ in the cytosol. 6-hydroxymethyl-dihydropterin pyrophosphokinase (EC 2.7.6.3), encoded by k141_34_9 or k141_73_46.
- GTP + 3 H2O => 2,5-Diamino-6-(ribosylamino)-4-(3H)-pyrimidinone 5'-phosphate + Formate + 2 H+ + Diphosphate in the cytosol. GTP cyclohydrolase II (25drapp) (EC 3.5.4.25), encoded by k141_265_23 or k141_54_32.
- 2,5-Diamino-6-(ribosylamino)-4-(3H)-pyrimidinone 5'-phosphate + H2O + H+ => 5-Amino-6-(5'-phosphoribosylamino)uracil + Ammonium in the cytosol. Diaminohydroxyphosphoribosylaminopryrimidine deaminase (25drapp) (EC 3.5.4.26), encoded by k141_223_33.
- 5-Amino-6-(5'-phosphoribosylamino)uracil + H+ + NADPH => 5-Amino-6-(5'-phosphoribitylamino)uracil + NADP+ in the cytosol. 5-amino-6-(5-phosphoribosylamino)uracil reductase (EC 1.1.1.193), encoded by k141_223_33.
- 5-Amino-6-(5'-phosphoribitylamino)uracil + H2O => 4-(1-D-Ribitylamino)-5-aminouracil + Phosphate in the cytosol. Pyrimidine phosphatase (EC 3.1.3.-, 3.1.3.104), encoded by k141_223_32 or k141_286_101 or k141_31_12 or k141_90_46.
- ATP + GTP => AMP + Guanosine 3'-diphosphate 5'-triphosphate + H+ in the cytosol. GTP diphosphokinase (EC 2.7.6.5), encoded by k141_276_92 or k141_289_15.
- Guanosine 3'-diphosphate 5'-triphosphate + H2O => GTP + Diphosphate in the cytosol. Guanosine 3'-diphosphate 5'-triphosphate 3'-diphosphatase (EC 3.1.7.2), encoded by k141_276_95 or k141_289_15.
- Guanosine 3'-diphosphate 5'-triphosphate + H2O => H+ + Phosphate + Guanosine 3',5'-bis(diphosphate) in the cytosol. Guanosine-5'-triphosphate,3'-diphosphate diphosphatase (EC 3.6.1.11, 3.6.1.40), encoded by k141_156_45 or k141_90_14.
- 4-Methyl-5-(2-hydroxyethyl)-thiazole + ATP => 4-Methyl-5-(2-phosphoethyl)-thiazole + ADP + H+ in the cytosol. Hydroxyethylthiazole kinase (EC 2.7.1.50), encoded by k141_223_23 or k141_248_7.
- 4-Amino-5-hydroxymethyl-2-methylpyrimidine + ATP => 4-Amino-2-methyl-5-phosphomethylpyrimidine + ADP + H+ in the cytosol. Hydroxymethylpyrimidine kinase (ATP) (EC 2.7.1.49), encoded by k141_227_45 or k141_227_50 or k141_248_6 or k141_252_60.
- Chorismate <=> Isochorismate in the cytosol. Isochorismate synthase (EC 5.4.4.2), encoded by k141_109_81 or k141_203_35.
- H2O + Isochorismate => 2,3-Dihydro-2,3-dihydroxybenzoate + Pyruvate in the cytosol. Isochorismatase (EC 3.3.2.1), encoded by k141_203_33.
- ATP + Lipoate + H+ => Lipoyl-AMP + Diphosphate in the cytosol. Lipoate-ATP adenylate transferase (EC 2.7.7.63, 6.3.1.20), encoded by k141_153_26.
- Lipoyl-AMP => AMP + Lipoate (protein bound) in the cytosol. Lipoyl-adenylate protein ligase, encoded by k141_153_26.
- 3-Methyl-2-oxobutanoate + H2O + 5,10-Methylenetetrahydrofolate => 2-Dehydropantoate + 5,6,7,8-Tetrahydrofolate in the cytosol. 3-methyl-2-oxobutanoate hydroxymethyltransferase (EC 2.1.2.11), encoded by k141_264_2.
- 2-Dehydropantoate + H+ + NADPH => NADP+ + (R)-Pantoate in the cytosol. 2-dehydropantoate 2-reductase (EC 1.1.1.169), encoded by k141_223_22 or k141_90_10.
- H2O + NAD+ => AMP + 2 H+ + NMN in the cytosol. NAD diphosphatase (EC 3.6.1.22, 3.6.1.9), encoded by k141_164_17 or k141_227_43.
- ATP + H+ + NMN => NAD+ + Diphosphate in the cytosol. Nicotinamide-nucleotide adenylyltransferase (EC 2.7.7.1, 2.7.7.18), encoded by k141_153_22 or k141_268_10.
- H2O + NMN => Ammonium + Nicotinate D-ribonucleotide in the cytosol. Nicotinamide-nucleotide amidase (EC 3.5.1.42), encoded by k141_62_39.
- H2O + NMN => H+ + Nicotinamide + Alpha-D-Ribose 5-phosphate in the cytosol. NMN nucleosidase (EC 3.2.2.14), encoded by k141_268_15.
- H2O + Nicotinamide => Nicotinate + Ammonium in the cytosol. Nicotinamidase (EC 3.5.1.19), encoded by k141_113_76 or k141_90_69.
- ATP + H2O + Nicotinate + 5-Phospho-alpha-D-ribose 1-diphosphate => ADP + Nicotinate D-ribonucleotide + Phosphate + Diphosphate in the cytosol. Nicotinic acid mononucleotide pyrophosphorylase (EC 6.3.4.21), encoded by k141_18_23.
- ATP + NAD+ => ADP + H+ + NADP+ in the cytosol. NAD kinase (EC 2.7.1.23), encoded by k141_77_57.
- ATP + Deamino-NAD+ + Ammonium => AMP + H+ + NAD+ + Diphosphate in the cytosol. NAD synthase (nh3) (EC 6.3.1.5, 6.3.5.1), encoded by k141_113_48.
- H2O + NMN => Phosphate + N Ribosylnicotinamide in the extracellular space. Nmn hydrolysis (EC 3.1.3.-, 3.1.3.5), encoded by k141_62_112.
- ATP + Pyridoxamine => ADP + H+ + Pyridoxamine 5'-phosphate in the cytosol. Pyridoxamine kinase (EC 2.7.1.35), encoded by k141_227_50 or k141_252_60.
- ATP + N Ribosylnicotinamide => ADP + H+ + NMN in the cytosol. Ribosylnicotinamide kinase (EC 2.7.1.22), encoded by k141_153_22.
- H+ + L-Threonine O-3-phosphate => D-1-Aminopropan-2-ol O-phosphate + CO2 in the cytosol. L threonine phosphate decarboxylase (EC 4.1.1.81), encoded by k141_193_70.
- ATP + Thiamin => ADP + H+ + Thiamin monophosphate in the cytosol. Thiamine kinase (EC 2.7.1.89), encoded by k141_241_38.
- S-Adenosyl-L-methionine + NADPH + L-Tyrosine => P-Cresol + 5'-Deoxyadenosine + Dehydroglycine + H+ + L-Methionine + NADP+ in the cytosol. Tyrosine lyase (EC 4.1.99.19), encoded by k141_164_11.
- FADH2 + 2 Iron (Fe3+) => FAD + 2 Fe2+ + 2 H+ in the cytosol. Fe(III) reduction, encoded by k141_90_89.
- [3Fe-4S] damaged iron-sulfur cluster + Fe2+ => [4Fe-4S] iron-sulfur cluster in the cytosol. Iron-sulfur cluster repair, encoded by k141_22_13.
- 2 [4Fe-4S] iron-sulfur cluster + 2 H+ + 2 Nitric oxide => 2 [3Fe-4S] damaged iron-sulfur cluster + 2 Iron (Fe3+) + H2O + Nitrous oxide in the cytosol. Iron-sulfur cluster damage (nitrous oxide, spontaneous), spontaneous (no gene).

Subsystem: Cofactor and Prosthetic Group Biosynthesis